Reactions with no subsystem in an organism or community that the file does not name (part 1 of 2)
Subsystem of Cecum.out.p_ctg.gfa.seq.fa.len.linear.fa.bin.762 (ParkinsonLab/ChickenGIT_modeling), a genome-scale metabolic model of an organism or community that the file does not name. It holds 335 reactions and 15 genes.

- H2O [cytosol] + ATP [cytosol] + L-Glutamate [extracellular space] -> Phosphate [cytosol] + H+ [cytosol] + ADP [cytosol] + L-Glutamate [cytosol]. ATP phosphohydrolase (polar-amino-acid-importing) (EC 3.6.3.21), encoded by sequence_2_532995_533744.
- 36.5027 H2O + 41.3099 ATP + 0.131708 L-Methionine + 0.0051655 S-Adenosyl-L-methionine + 0.0051655 CoA + 0.25153 L-Serine + 0.0051655 NAD + 0.302882 L-Glutamine + 0.302882 L-Glutamate + 0.0051655 NADP + 0.172124 L-Aspartate + 0.310489 L-Alanine + 0.475006 Glycine + 0.0434227 UTP + 0.065235 GTP + 0.37563 L-Lysine + 0.172124 L-Asparagine + 0.0401912 CTP + 0.063239 L-Tryptophan + 0.204457 L-Phenylalanine + 0.128855 L-Tyrosine + 0.0660919 L-Cysteine + 0.0051655 Tetrahydrofolate + 0.0051655 10-Formyltetrahydrofolate + 0.224427 L-Arginine + 0.0142772 dATP + 0.0950963 L-Histidine + 0.216819 L-Threonine + 0.0277901 dGTP + 0.0142772 TTP + 0.00189232 Bactoprenyl diphosphate + 0.0051655 Heme + 0.00729445 Mn2+ + 0.00729445 Zn2+ + 0.186864 L-Proline + 0.00729445 Co2+ + 0.357086 L-Valine + 0.00729445 fe3 + 0.0051655 ACP + 0.00729445 Ca2+ + 0.00729445 Cu2+ + 0.00729445 Fe2+ + 0.313818 L-Isoleucine + 0.403208 L-Leucine + 0.00729445 K+ + 0.00729445 Mg + 0.0277901 dCTP + 0.00729445 Sulfate + 0.00729445 Cl- + 0.0051655 GSH + 0.0051655 FAD + 0.0051655 TPP + 0.0051655 Putrescine + 0.0051655 Spermidine + 0.0051655 5-Methyltetrahydrofolate + 0.0051655 Pyridoxal phosphate + 0.0051655 Riboflavin + 0.0051655 Calomide + 0.0051655 Siroheme + 0.00868943 Phosphatidylglycerol dioctadecanoyl + 0.00868943 Stearoylcardiolipin (B. subtilis) + 0.00868943 Diisoheptadecanoylphosphatidylglycerol + 0.00868943 Isoheptadecanoylcardiolipin (B. subtilis) + 0.00868943 Dianteisoheptadecanoylphosphatidylglycerol + 0.00868943 Anteisoheptadecanoylcardiolipin (B. subtilis) + 0.00868943 phosphatidylethanolamine dioctadecanoyl + 0.00868943 Dianteisoheptadecanoylphosphatidylethanolamine + 0.00868943 Diisoheptadecanoylphosphatidylethanolamine + 0.00189232 tcam + 0.00189232 Peptidoglycan polymer (n subunits) + 0.00189232 glycerol teichoic acid (n=45), linked, unsubstituted + 0.00189232 glycerol teichoic acid (n=45), linked, D-ala substituted + 0.00189232 glycerol teichoic acid (n=45), linked, glucose substituted + 0.00189232 Stearoyllipoteichoic acid (n=24), linked, unsubstituted + 0.00189232 Isoheptadecanoyllipoteichoic acid (n=24), linked, unsubstituted + 0.00189232 Anteisoheptadecanoyllipoteichoic acid (n=24), linked, unsubstituted + 0.00189232 Stearoyllipoteichoic acid (n=24), linked, glucose substituted + 0.00189232 Isoheptadecanoyllipoteichoic acid (n=24), linked, glucose substituted + 0.00189232 Anteisoheptadecanoyllipoteichoic acid (n=24), linked, glucose substituted + 0.00189232 Stearoyllipoteichoic acid (n=24), linked, N-acetyl-D-glucosamine + 0.00189232 Isoheptadecanoyllipoteichoic acid (n=24), linked, N-acetyl-D-glucosamine + 0.00189232 Anteisoheptadecanoyllipoteichoic acid (n=24), linked, N-acetyl-D-glucosamine + 0.00189232 Stearoyllipoteichoic acid (n=24), linked, D-alanine substituted + 0.00189232 Isoheptadecanoyllipoteichoic acid (n=24), linked, D-alanine substituted + 0.00189232 Anteisoheptadecanoyllipoteichoic acid (n=24), linked, D-alanine substituted -> 0.285899 PPi + 41.2497 Phosphate + 41.257 H+ + 41.257 ADP + 0.0051655 apo-ACP + 0.0051655 Dimethylbenzimidazole + 0.0051655 Cobinamide + 0.00756929 Peptidoglycan polymer (n-1 subunits) + Biomass in the cytosol. Bacterial Gram-positive biomass reaction, no gene assigned.
- Nicotinate ribonucleotide + Dimethylbenzimidazole <-> H+ + Niacin + alpha-Ribazole 5'-phosphate in the cytosol. Nicotinate-nucleotide:dimethylbenzimidazole phospho-D-ribosyltransferase (EC 2.4.2.21), no gene assigned.
- H2O + alpha-Ribazole 5'-phosphate -> Phosphate + alpha-Ribazole in the cytosol. alpha-ribazole 5-phosphate phosphatase (EC 3.1.3.73), no gene assigned.
- alpha-Ribazole + Adenosylcobinamide-GDP <-> H+ + GMP + Calomide in the cytosol. Adenosylcobalamin 5'-phosphate synthase (EC 2.7.8.26), no gene assigned.
- H+ + ATP + GMP <-> ADP + GDP in the cytosol. ATP:GMP phosphotransferase (EC 2.7.4.8), no gene assigned.
- ATP + Cobinamide <-> Triphosphate + Adenosyl cobinamide in the cytosol. ATP:cobinamide Cobeta-adenosyltransferase (EC 2.5.1.17), no gene assigned.
- ATP + Adenosyl cobinamide -> H+ + ADP + Adenosyl cobinamide phosphate in the cytosol. Adenosyl cobinamide kinase (EC 2.7.1.156), no gene assigned.
- GTP + Adenosyl cobinamide phosphate <-> PPi + Adenosylcobinamide-GDP in the cytosol. Adenosyl cobinamide phosphate guanyltransferase (EC 2.7.7.62), no gene assigned.
- CoA + apo-ACP <-> H+ + ACP + Adenosine 3-5-bisphosphate in the cytosol. CoA:apo-[acyl-carrier-protein] pantetheinephosphotransferase (EC 2.7.8.7), no gene assigned.
- H2O + Adenosine 3-5-bisphosphate -> Phosphate + AMP in the cytosol. Adenosine 3',5'-bisphosphate 3'-phosphohydrolase (EC 3.1.3.7), no gene assigned.
- 3 H+ + 2 NADPH + Malonyl-acyl-carrierprotein- + Palmitoyl-ACP <-> H2O + CO2 + 2 NADP + ACP + Octadecanoyl-ACP in the cytosol. fatty-acyl-ACP synthase (n-C18:0ACP), mitochondrial, no gene assigned.
- CoA + (R)-3-Hydroxyoctanoyl-[acyl-carrier protein] <-> ACP + (R)-Hydroxyoctanoyl-CoA in the cytosol. 3-Hydroxyacyl ACP:CoA Transacylase, no gene assigned.
- H+ + Octadecanoyl-ACP + 1-octadecanoyl-sn-glycerol 3-phosphate -> ACP + 1,2-dioctadecanoyl-sn-glycerol 3-phosphate in the cytosol. 1-octadecanoyl-sn-glycerol 3-phosphate O-acyltransferase (n-C18:0) (EC 2.3.1.51), no gene assigned.
- CTP + 1,2-dioctadecanoyl-sn-glycerol 3-phosphate -> PPi + H+ + CDP-1,2-dioctadecanoylglycerol in the cytosol. CDP-diacylglycerol synthetase (n-C18:0) (EC 2.7.7.41), no gene assigned.
- Glycerol-3-phosphate + CDP-1,2-dioctadecanoylglycerol -> CMP + Phosphatidylglycerophosphate dioctadecanoyl in the cytosol. Phosphatidylglycerol synthase (n-C18:0) (EC 2.7.8.5), no gene assigned.
- H2O + Phosphatidylglycerophosphate dioctadecanoyl -> Phosphate + H+ + Phosphatidylglycerol dioctadecanoyl in the cytosol. phosphatidylglycerol phosphate phosphatase (n-C18:0) (EC 3.1.3.27), no gene assigned.
- 2 Phosphatidylglycerol dioctadecanoyl <-> Glycerol + Stearoylcardiolipin (B. subtilis) in the cytosol. stearoyl-cardiolipin synthase, no gene assigned.
- NAD + Glycerol <-> H+ + NADH + Glycerone in the cytosol. glycerol:NAD+ 2-oxidoreductase (EC 1.1.1.6), no gene assigned.
- 2 Diisoheptadecanoylphosphatidylglycerol <-> Glycerol + Isoheptadecanoylcardiolipin (B. subtilis) in the cytosol. isoheptadecanoyl-cardiolipin synthase, no gene assigned.
- 2 Dianteisoheptadecanoylphosphatidylglycerol <-> Glycerol + Anteisoheptadecanoylcardiolipin (B. subtilis) in the cytosol. anteisoheptadecanoyl-cardiolipin synthase, no gene assigned.
- Glycerol-3-phosphate + beta-D-Glucose <-> Glycerol + beta-D-Glucose 6-phosphate in the cytosol. sn-Glycerol-3-phosphate:D-glucose 6-phosphotransferase (EC 2.7.1.142), no gene assigned.
- L-Serine + CDP-1,2-dioctadecanoylglycerol -> 2 H+ + CMP + phosphatidylserine dioctadecanoyl in the cytosol. Phosphatidylserine syntase (n-C18:0) (EC 2.7.8.8), no gene assigned.
- 2 H+ + phosphatidylserine dioctadecanoyl -> CO2 + phosphatidylethanolamine dioctadecanoyl in the cytosol. Phosphatidylserine decarboxylase (n-C18:0) (EC 4.1.1.65), no gene assigned.
- H2O + 1,2-dioctadecanoyl-sn-glycerol 3-phosphate -> Phosphate + H+ + 1,2-Diacyl-sn-glycerol dioctadecanoyl in the cytosol. Phosphatidate phosphatase (n-C18:0) (EC 3.1.3.4), no gene assigned.
- UDP-glucose + 1,2-Diacyl-sn-glycerol dioctadecanoyl <-> UDP + Monoglucosyl-1,2 distearoylglycerol in the cytosol. stearoyl-UDP-glucosyltransferase (monoglucosyl), no gene assigned.
- UDP-glucose + Monoglucosyl-1,2 distearoylglycerol <-> UDP + Diglucosyl-1,2 distearoylglycerol in the cytosol. stearoyl-UDP-glucosyltransferase (diglucosyl), no gene assigned.
- 24 CDPglycerol + Diglucosyl-1,2 distearoylglycerol <-> 24 H+ + 24 CMP + Stearoyllipoteichoic acid (n=24), linked, unsubstituted in the cytosol. stearoyl-lipoteichoic acid synthesis (n=24), linked, unsubstituted (EC 2.7.8.12), no gene assigned.
- 24 UDP-glucose + Stearoyllipoteichoic acid (n=24), linked, unsubstituted <-> 24 UDP + Stearoyllipoteichoic acid (n=24), linked, glucose substituted in the cytosol. stearoyl-lipoteichoic acid synthesis (n=24), linked, glucose substituted (EC 2.4.1.52), no gene assigned.
- 24 UDP-N-acetylglucosamine + Stearoyllipoteichoic acid (n=24), linked, unsubstituted <-> 24 UDP + Stearoyllipoteichoic acid (n=24), linked, N-acetyl-D-glucosamine in the cytosol. stearoyl-lipoteichoic acid synthesis (n=24), linked, N-acetylglucosamine substituted (EC 2.7.8.-), no gene assigned.
- 24 ATP + 24 D-Alanine + Stearoyllipoteichoic acid (n=24), linked, unsubstituted -> 24 PPi + 48 H+ + 24 AMP + Stearoyllipoteichoic acid (n=24), linked, D-alanine substituted in the cytosol. stearoyl-lipoteichoic acid synthesis (n=24), unlinked, D-alanine substituted, no gene assigned.
- Glycerol-3-phosphate + Octadecanoyl-ACP -> ACP + 1-octadecanoyl-sn-glycerol 3-phosphate in the cytosol. glycerol-3-phosphate acyltransferase (C18:0) (EC 2.3.1.15), no gene assigned.
- Peptidoglycan polymer (n-1 subunits) + Prenol-45n teichoic acid <-> H+ + Undecaprenylphosphate + glycerol teichoic acid (n=45), linked, unsubstituted in the cytosol. Teichoic acid (unsubstituted) export (EC 7.5.2.4, 3.6.3.40), no gene assigned.
- UDP-N-acetylglucosamine + Undecaprenylphosphate <-> UMP + Undecaprenyl diphospho N-acetyl-glucosamine in the cytosol. UDP-N-acetyl-D-glucosamine:undecaprenyl-phosphate N-acetyl-D-glucosamine phosphotransferase (EC 2.7.8.33), no gene assigned.
- H2O + UMP -> Phosphate + Uridine in the cytosol. Uridine 5'-monophosphate phosphohydrolase (EC 3.1.3.5), no gene assigned.
- H2O + 30 UDP-glucose + 30 UDP-N-acetyl-D-galactosamine <-> 30 H+ + 30 UMP + 30 UDP + tcam in the cytosol. TECA4S, no gene assigned.
- UDP-N-acetyl-D-mannosamine + Undecaprenyl diphospho N-acetyl-glucosamine <-> UDP + N-Acetyl-beta-D-mannosaminyl-1,4-N-acetyl-D- glucosaminyldiphosphoundecaprenol in the cytosol. UDP-N-acetyl-D-mannosamine:N-acetyl-beta-D-glucosaminyldiphosphoundecaprenol beta-1,4-N-acetylmannosaminyltransferase (EC 2.4.1.187), no gene assigned.
- 45 CDPglycerol + N-Acetyl-beta-D-mannosaminyl-1,4-N-acetyl-D- glucosaminyldiphosphoundecaprenol <-> 45 H+ + 45 CMP + Prenol-45n teichoic acid in the cytosol. CDP-glycerol:poly(glycerophosphate) glycerophosphotransferase (EC 2.7.8.12), no gene assigned.
- 45 ATP + 45 D-Alanine + Prenol-45n teichoic acid -> 45 PPi + 90 H+ + 45 AMP + Prenol-45n teichoic acid-alanine substituted in the cytosol. D-alanine-poly(phosphoribitol) ligase (EC 6.1.1.13), no gene assigned.
- Peptidoglycan polymer (n-1 subunits) + Prenol-45n teichoic acid-alanine substituted <-> H+ + Undecaprenylphosphate + glycerol teichoic acid (n=45), linked, D-ala substituted in the cytosol. Teichoic acid (D-alanine substituted) export (EC 7.5.2.4, 3.6.3.40), no gene assigned.
- Peptidoglycan polymer (n-1 subunits) + Prenol-45n teichoic acid-glucose substituted <-> H+ + Undecaprenylphosphate + glycerol teichoic acid (n=45), linked, glucose substituted in the cytosol. Teichoic acid (glucose substituted) export (EC 7.5.2.4, 3.6.3.40), no gene assigned.
- H+ + Undecaprenylphosphate + UDP-L-Ara4FN <-> UDP + Undecaprenyl phosphate alpha-L-Ara4FN in the cytosol. UDP-4-deoxy-4-formamido-L-arabinose:undecaprenyl-phosphate 4-deoxy-4-formamido-L-arabinosyltransferase (EC 2.4.2.53, 2.7.8.30), no gene assigned.
- 45 UDP-glucose + Prenol-45n teichoic acid <-> 45 UDP + Prenol-45n teichoic acid-glucose substituted in the cytosol. Poly(glycerol-phosphate) alpha-glucosyltransferase (EC 2.4.1.52), no gene assigned.
- Undecaprenyl-diphospho-N-acetylmuramoyl--N-acetylglucosamine-L-ala-D-glu-meso-2-6-diaminopimeloyl-D-ala-D-ala + Peptidoglycan polymer (n-1 subunits) <-> Bactoprenyl diphosphate + Peptidoglycan polymer (n subunits) in the cytosol. Peptidoglycan subunit synthesis, no gene assigned.
- H2O + Bactoprenyl diphosphate -> Phosphate + 2 H+ + Undecaprenylphosphate in the cytosol. Undecaprenyl-diphosphate phosphohydrolase (EC 3.6.1.27), no gene assigned.
- L-Glutamate <-> D-Glutamate in the cytosol. glutamate racemase (EC 5.1.1.3), no gene assigned.
- 2-Oxoglutarate + Glycine <-> L-Glutamate + Glyoxalate in the cytosol. Glycine:2-oxoglutarate aminotransferase (EC 2.6.1.4, 2.6.1.44), no gene assigned.
- ATP + L-Glutamate + L-Cysteine -> Phosphate + H+ + ADP + gamma-Glutamylcysteine in the cytosol. L-Glutamate:L-cysteine gamma-ligase (ADP-forming) (EC 6.3.2.2), no gene assigned.
- ATP + Glycine + gamma-Glutamylcysteine -> Phosphate + H+ + ADP + GSH in the cytosol. gamma-L-Glutamyl-L-cysteine:glycine ligase (ADP-forming) (EC 6.3.2.3), no gene assigned.
- 2-Oxoglutarate + beta-Alanine <-> L-Glutamate + 3-Oxopropanoate in the cytosol. beta-alanine:2-oxoglutarate aminotransferase (EC 2.6.1.19, 2.6.1.55), no gene assigned.
- 2-Oxoglutarate + L-2-Aminoadipate <-> L-Glutamate + 2-Oxoadipate in the cytosol. L-2-Aminoadipate:2-oxoglutarate aminotransferase (EC 2.6.1.39), no gene assigned.
- 2-Oxoglutarate + phosphoserine <-> L-Glutamate + 3-Phosphonooxypyruvate in the cytosol. 3-Phosphoserine:2-oxoglutarate aminotransferase (EC 2.6.1.52), no gene assigned.
- NAD + 3-Phosphoglycerate <-> H+ + NADH + 3-Phosphonooxypyruvate in the cytosol. 3-Phospho-D-glycerate:NAD+ 2-oxidoreductase (EC 1.1.1.95), no gene assigned.
- CoA + NADP + 3-Oxopropanoate <-> H+ + NADPH + Malonyl-CoA in the cytosol. 3-oxopropanoate:NADP+ oxidoreductase (CoA-malonylating) (EC 1.2.1.75), no gene assigned.
- 17 H+ + 12 NADPH + 6 Malonyl-CoA + Isovaleryl-CoA -> 5 H2O + 6 CO2 + 7 CoA + 12 NADP + fa11 in the cytosol. b-ketoacyl synthetase (Iso-C17:0), no gene assigned.
- 17 H+ + 12 NADPH + 6 Malonyl-CoA + 2-Methylbutyryl-CoA -> 5 H2O + 6 CO2 + 7 CoA + 12 NADP + fa12 in the cytosol. b-ketoacyl synthetase (Anteiso-C17:0), no gene assigned.
- L-Alanine + 3-Oxopropanoate <-> Pyruvate + beta-Alanine in the cytosol. L-Alanine:3-oxopropanoate aminotransferase (EC 2.6.1.18), no gene assigned.
- H+ [extracellular space] + Pyruvate [extracellular space] <-> H+ [cytosol] + Pyruvate [cytosol]. pyruvate reversible transport via proton symport, no gene assigned.
- H2O + PAN <-> beta-Alanine + Pantoate in the cytosol. Pantothenate amidohydrolase (EC 3.5.1.22), no gene assigned.
- NADP + Pantoate <-> H+ + NADPH + 2-Dehydropantoate in the cytosol. (R)-Pantoate:NADP+ 2-oxidoreductase (EC 1.1.1.169), no gene assigned.
- H2O + 5-10-Methylenetetrahydrofolate + 3-Methyl-2-oxobutanoate <-> Tetrahydrofolate + 2-Dehydropantoate in the cytosol. 5,10-Methylenetetrahydrofolate:3-methyl-2-oxobutanoate hydroxymethyltransferase (EC 2.1.2.11), no gene assigned.
- NAD + Tetrahydrofolate <-> H+ + NADH + Dihydrofolate in the cytosol. 5,6,7,8-Tetrahydrofolate:NAD+ oxidoreductase (EC 1.5.1.3, 1.5.1.4), no gene assigned.
- 10-Formyltetrahydrofolate + GAR <-> H+ + Tetrahydrofolate + N-Formyl-GAR in the cytosol. 10-Formyltetrahydrofolate:5'-phosphoribosylglycinamide formyltransferase (EC 2.1.2.2), no gene assigned.
- 10-Formyltetrahydrofolate + AICAR <-> Tetrahydrofolate + FAICAR in the cytosol. 10-Formyltetrahydrofolate:5'-phosphoribosyl-5-amino-4-imidazolecarboxamide formyltransferase (EC 2.1.2.3), no gene assigned.
- H2O + IMP <-> FAICAR in the cytosol. IMP 1,2-hydrolase (decyclizing) (EC 2.1.2.3, 3.5.4.10), no gene assigned.
- H2O + ATP + L-Glutamine + N-Formyl-GAR -> Phosphate + H+ + ADP + L-Glutamate + 5'-Phosphoribosylformylglycinamidine in the cytosol. 5'-Phosphoribosylformylglycinamide:L-glutamine amido-ligase (ADP-forming) (EC 6.3.5.3), no gene assigned.
- ATP + 5'-Phosphoribosylformylglycinamidine -> Phosphate + H+ + ADP + AIR in the cytosol. 2-(Formamido)-N1-(5-phosphoribosyl)acetamidine cyclo-ligase (ADP-forming) (EC 6.3.3.1), no gene assigned.
- H2O + ATP + CO2 + AIR -> Phosphate + 2 H+ + ADP + 5'-Phosphoribosyl-4-carboxy-5-aminoimidazole in the cytosol. phosphoribosylaminoimidazole carboxylase (ATP-dependent), no gene assigned.
- ATP + L-Aspartate + 5'-Phosphoribosyl-4-carboxy-5-aminoimidazole -> Phosphate + H+ + ADP + SAICAR in the cytosol. 1-(5-Phosphoribosyl)-5-amino-4-carboxyimidazole:L-aspartate ligase (ADP-forming) (EC 6.3.2.6), no gene assigned.
- SAICAR <-> H+ + Fumarate + AICAR in the cytosol. 1-(5'-Phosphoribosyl)-5-amino-4-(N-succinocarboxamide)-imidazole AMP-lyase (EC 4.3.2.2), no gene assigned.
- Adenylosuccinate <-> AMP + Fumarate in the cytosol. N6-(1,2-dicarboxyethyl)AMP AMP-lyase (fumarate-forming) (EC 4.3.2.2), no gene assigned.
- Pantoate [cytosol] <-> Pantoate [extracellular space]. pantothenate mitochondrial transport, no gene assigned.
- NADP + Glycolate <-> H+ + NADPH + Glyoxalate in the cytosol. Glycolate:NADP+ oxidoreductase (EC 1.1.1.26), no gene assigned.
- D-threo-Isocitric acid <-> Glyoxalate + Succinate in the cytosol. isocitrate glyoxylate-lyase (succinate-forming) (EC 4.1.3.1), no gene assigned.
- ATP + CoA + Succinate <-> Phosphate + ADP + Succinyl-CoA in the cytosol. Succinate:CoA ligase (ADP-forming) (EC 6.2.1.5), no gene assigned.
- H+ + Glycine + Succinyl-CoA -> CO2 + CoA + 5-Aminolevulinate in the cytosol. Succinyl-CoA:glycine C-succinyl-transferase(decarboxylating) (EC 2.3.1.37), no gene assigned.
- 2 5-Aminolevulinate -> 2 H2O + H+ + Porphobilinogen in the cytosol. 5-aminolevulinate hydro-lyase (adding 5-aminolevulinate and cyclizing; porphobilinogen-forming) (EC 4.2.1.24), no gene assigned.
- H2O + 4 Porphobilinogen -> 4 NH3 + Hydroxymethylbilane in the cytosol. porphobilinogen:(4-[2-carboxyethyl]-3-[carboxymethyl]pyrrol-2-yl)methyltransferase (hydrolysing) (EC 2.5.1.61, 4.3.1.8), no gene assigned.
- Hydroxymethylbilane <-> H2O + UroporphyrinogenIII in the cytosol. Hydroxymethylbilane hydro-lyase(cyclizing) (EC 4.2.1.75), no gene assigned.
- 2 S-Adenosyl-L-methionine + UroporphyrinogenIII <-> H+ + 2 S-Adenosyl-homocysteine + Precorrin 2 in the cytosol. S-Adenosyl-L-methionine:uroporphyrin-III C-methyltransferase (EC 2.1.1.107), no gene assigned.
- H2O + S-Adenosyl-homocysteine <-> Adenosine + Homocysteine in the cytosol. S-Adenosyl-L-homocysteine hydrolase (EC 3.3.1.1), no gene assigned.
- H2O + Homocysteine -> H+ + NH3 + 2-Oxobutyrate + H2S in the cytosol. L-homocysteine hydrogen-sulfide-lyase (deaminating; 2-oxobutanoate-forming) (EC 4.4.1.2), no gene assigned.
- H+ [cytosol] + H2S [cytosol] <-> H+ [extracellular space] + H2S [extracellular space]. h2s transport (periplasm), no gene assigned.
- H+ [extracellular space] + Adenosine [extracellular space] <-> H+ [cytosol] + Adenosine [cytosol]. ADNt2r, encoded by sequence_2_884461_886005.
- H+ [extracellular space] + Adenosine [periplasm] <-> H+ [cytosol] + Adenosine [cytosol]. transport of adenosine [extraorganism-cytosol](secondary symport), encoded by sequence_2_884461_886005.
- NADP + Precorrin 2 <-> 2 H+ + NADPH + Sirohydrochlorin in the cytosol. sirohydrochlorin dehydrogenase, no gene assigned.
- Fe2+ + Sirohydrochlorin <-> 2 H+ + Siroheme in the cytosol. sirohydrochlorin ferrochelatase, no gene assigned.
- 4 H+ + UroporphyrinogenIII -> 4 CO2 + CoproporphyrinogenIII in the cytosol. Uroporphyrinogen-III carboxy-lyase (EC 4.1.1.37), no gene assigned.
- 2 S-Adenosyl-L-methionine + CoproporphyrinogenIII -> 2 CO2 + 2 L-Methionine + ProtoporphyrinogenIX + 2 5'-Deoxyadenosine in the cytosol. coproporphyrinogen-III:S-adenosyl-L-methionine oxidoreductase(decarboxylating) (EC 1.3.98.3), no gene assigned.
- H+ [extracellular space] + L-Methionine [extracellular space] <-> H+ [cytosol] + L-Methionine [cytosol]. L-methionine reversible transport via proton symport, no gene assigned.
- 3 Menaquinone 8 + ProtoporphyrinogenIX <-> 3 Menaquinol 8 + Protoporphyrin in the cytosol. protoporphyrinogen oxidase anaerobic, no gene assigned.
- Fe2+ + Protoporphyrin <-> 2 H+ + Heme in the cytosol. protoheme ferro-lyase (protoporphyrin-forming) (EC 4.99.1.1), no gene assigned.
- H2O [cytosol] + ATP [cytosol] + Heme [cytosol] -> Phosphate [cytosol] + H+ [cytosol] + ADP [cytosol] + Heme [extracellular space]. heme-transporting ATPase (EC 3.6.3.41), encoded by sequence_2_884578_885963.
- H2O [cytosol] + ATP [cytosol] + Heme [extracellular space] -> Phosphate [cytosol] + H+ [cytosol] + ADP [cytosol] + Heme [cytosol]. Heme transport via ABC system, encoded by sequence_2_884578_885963.
- NAD [cytosol] + 3 H+ [extracellular space] + Menaquinol 8 [cytosol] -> 4 H+ [cytosol] + NADH [cytosol] + Menaquinone 8 [cytosol]. NADH dehydrogenase (menaquinone-8 & 3 protons) (periplasm) (EC 7.1.1.2, 1.6.5.3), no gene assigned.
- Phosphate + 5'-Deoxyadenosine -> Adenine + 5-Deoxyribose-1-phosphate in the cytosol. 5-deoxyadenosine phosphorylase (EC 2.4.2.28), no gene assigned.
- 5-Deoxyribose-1-phosphate <-> 5-deoxy-D-ribulose-1-phosphate-c0 in the cytosol. S-methyl-5-thioribose-1-phosphate isomerase, no gene assigned.
- 5-deoxy-D-ribulose-1-phosphate-c0 <-> Acetaldehyde + Glycerone-phosphate in the cytosol. 5-deoxyribulose-1-phosphate aldolase, no gene assigned.
- Acetaldehyde [cytosol] <-> Acetaldehyde [extracellular space]. acetaldehyde transport via diffusion (extracellular to periplasm), no gene assigned.
- deoxyribose-5-phosphate <-> Acetaldehyde + Glyceraldehyde3-phosphate in the cytosol. 2-deoxy-D-ribose-5-phosphate acetaldehyde-lyase (D-glyceraldehyde-3-phosphate-forming) (EC 4.1.2.4), no gene assigned.
- NH3 + Acetaldehyde + HCN <-> H2O + H+ + alpha-Aminopropiononitrile in the cytosol. rxn01024 (EC 2.7.1.59, 4.2.1.66, 5.1.3.8), no gene assigned.
- 2 H2O + H+ + alpha-Aminopropiononitrile <-> NH3 + L-Alanine in the cytosol. alpha-Aminopropiononitrile aminohydrolase (EC 3.5.5.1), no gene assigned.
- L-Glutamine + Glyceraldehyde3-phosphate + D-Ribulose5-phosphate -> 3 H2O + Phosphate + H+ + L-Glutamate + Pyridoxal phosphate in the cytosol. Pyridoxal 5-phosphate synthase (EC 4.3.3.6), no gene assigned.
- Glyceraldehyde3-phosphate + Sedoheptulose7-phosphate <-> alpha-D-Ribose 5-phosphate + D-Xylulose5-phosphate in the cytosol. Sedoheptulose-7-phosphate:D-glyceraldehyde-3-phosphate glycolaldehyde transferase (EC 2.2.1.1), no gene assigned.
- D-Ribulose5-phosphate <-> D-Xylulose5-phosphate in the cytosol. D-Ribulose-5-phosphate 3-epimerase (EC 5.1.3.1), no gene assigned.
- Glyceraldehyde3-phosphate + 6-O-phosphonato-beta-D-fructofuranose <-> D-Erythrose4-phosphate + D-Xylulose5-phosphate in the cytosol. beta-D-Fructose 6-phosphate:D-glyceraldehyde-3-phosphate glycolaldehyde transferase (EC 2.2.1.1), no gene assigned.
- alpha-D-Ribose 5-phosphate <-> D-Ribulose5-phosphate in the cytosol. D-ribose-5-phosphate aldose-ketose-isomerase (EC 5.3.1.6), no gene assigned.
- ribose-5-phosphate <-> D-Ribulose5-phosphate in the cytosol. D-ribose-5-phosphate aldose-ketose-isomerase (EC 5.3.1.6), no gene assigned.
- Glycerone-phosphate + Iminoaspartate -> 2 H2O + Phosphate + Quinolinate in the cytosol. glycerone phosphate:iminosuccinate alkyltransferase (cyclizing) (EC 2.5.1.72), no gene assigned.
- H+ + PRPP + Quinolinate -> PPi + CO2 + Nicotinate ribonucleotide in the cytosol. Nicotinate-nucleotide:pyrophosphate phosphoribosyltransferase (carboxylating) (EC 2.4.2.19), no gene assigned.
- ATP + Nicotinate ribonucleotide <-> PPi + Deamido-NAD in the cytosol. ATP:nicotinamide-nucleotide adenylyltransferase (EC 2.7.7.18), no gene assigned.
- ATP + NH3 + Deamido-NAD -> PPi + 2 H+ + AMP + NAD in the cytosol. deamido-NAD+:ammonia ligase (AMP-forming) (EC 6.3.1.5), no gene assigned.
- H2O [cytosol] + ATP [cytosol] + L-Lysine [extracellular space] -> Phosphate [cytosol] + H+ [cytosol] + ADP [cytosol] + L-Lysine [cytosol]. ATP phosphohydrolase (polar-amino-acid-importing) (EC 3.6.3.21), encoded by sequence_2_531514_532878 or sequence_2_532995_533744.
- H2O [cytosol] + ATP [cytosol] + L-Aspartate [extracellular space] -> Phosphate [cytosol] + H+ [cytosol] + ADP [cytosol] + L-Aspartate [cytosol]. ATP phosphohydrolase (polar-amino-acid-importing) (EC 3.6.3.21), encoded by sequence_2_532995_533744.
- L-Aspartate + GTP + IMP -> Phosphate + 2 H+ + GDP + Adenylosuccinate in the cytosol. IMP:L-aspartate ligase (GDP-forming) (EC 6.3.4.4), no gene assigned.
- NADP + L-Aspartate -> 2 H+ + NADPH + Iminoaspartate in the cytosol. L-aspartate:NADP+ oxidoreductase (deaminating) (EC 1.4.1.21), no gene assigned.
- H2O [cytosol] + ATP [cytosol] + L-Arginine [extracellular space] -> Phosphate [cytosol] + H+ [cytosol] + ADP [cytosol] + L-Arginine [cytosol]. ATP phosphohydrolase (polar-amino-acid-importing) (EC 3.6.3.21, 3.A.1.3.-), encoded by sequence_2_531514_532878 or sequence_2_532995_533744.
- H+ + L-Arginine -> CO2 + Agmatine in the cytosol. L-arginine carboxy-lyase (agmatine-forming) (EC 4.1.1.19), no gene assigned.
- H2O + Agmatine -> NH3 + N-Carbamoylputrescine in the cytosol. Agmatine iminohydrolase (EC 3.5.3.12), no gene assigned.
- Carbamoylphosphate + Putrescine <-> Phosphate + H+ + N-Carbamoylputrescine in the cytosol. Carbamoyl-phosphate:putrescine carbamoyltransferase (EC 2.1.3.6), no gene assigned.
- H2O [cytosol] + ATP [cytosol] + L-Glutamine [extracellular space] -> Phosphate [cytosol] + H+ [cytosol] + ADP [cytosol] + L-Glutamine [cytosol]. ATP phosphohydrolase (polar-amino-acid-importing) (EC 3.6.3.21, 7.4.2.1), encoded by sequence_2_532995_533744.
- L-Glutamine [extracellular space] + H+ [extracellular space] <-> H+ [cytosol] + L-Glutamine [cytosol]. L-glutamine reversible transport via proton symport, no gene assigned.
- L-Glutamine + Chorismate -> H+ + Pyruvate + L-Glutamate + ABEE in the cytosol. para-aminobenzoate synthetase component II, no gene assigned.
- ABEE + 6-hydroxymethyl dihydropterin -> H2O + Dihydropteroate in the cytosol. 2-amino-4-hydroxy-6-hydroxymethyl-7,8-dihydropteridine:4-aminobenzoate 2-amino-4-hydroxydihydropteridine-6-methenyltransferase (EC 2.5.1.15), no gene assigned.
- H2O [cytosol] + ATP [cytosol] + Ornithine [extracellular space] -> Phosphate [cytosol] + H+ [cytosol] + ADP [cytosol] + Ornithine [cytosol]. ornithine transport via ABC system (EC 3.6.3.21), encoded by sequence_2_532995_533744.
- H2O [cytosol] + ATP [cytosol] + L-Histidine [extracellular space] -> Phosphate [cytosol] + H+ [cytosol] + ADP [cytosol] + L-Histidine [cytosol]. ATP phosphohydrolase (polar-amino-acid-importing) (EC 3.6.3.21), encoded by sequence_2_531514_532878 or sequence_2_532989_533747.
- H2O [cytosol] + ATP [cytosol] + L-Proline [extracellular space] -> Phosphate [cytosol] + H+ [cytosol] + ADP [cytosol] + L-Proline [cytosol]. nonpolar-amino-acid-transporting ATPase (EC 3.6.3.22), no gene assigned.
- H2O [cytosol] + ATP [cytosol] + L-Valine [extracellular space] -> Phosphate [cytosol] + H+ [cytosol] + ADP [cytosol] + L-Valine [cytosol]. nonpolar-amino-acid-transporting ATPase (EC 3.6.3.22), encoded by sequence_2_532995_533744.
- L-Valine + 3MOP <-> L-Isoleucine + 3-Methyl-2-oxobutanoate in the cytosol. Valine:(S)-3-methyl-2-oxopentanoate aminotransferase (EC 2.6.1.32), no gene assigned.
- CoA + 2 Oxidizedferredoxin + 3-Methyl-2-oxobutanoate -> H+ + CO2 + 2 Reducedferredoxin + Isobutyryl-CoA in the cytosol. 2-oxoisovalerate ferredoxin reductase, no gene assigned.
- Isobutyryl-CoA <-> Butyryl-CoA in the cytosol. 2-Methylpropanoyl-CoA CoA-carbonylmutase (EC 5.4.99.13), no gene assigned.
- Acetyl-CoA + Butyryl-CoA <-> CoA + 3-Oxohexanoyl-CoA in the cytosol. butanoyl-CoA:acetyl-CoA C-butanoyltransferase (EC 2.3.1.16), no gene assigned.
- NAD + (S)-Hydroxyhexanoyl-CoA <-> H+ + NADH + 3-Oxohexanoyl-CoA in the cytosol. (S)-Hydroxyhexanoyl-CoA:NAD+ oxidoreductase (EC 1.1.1.35), no gene assigned.
- H2O + NAD + Butyryl-CoA + FAD -> NADH + Acetoacetyl-CoA + FADH2 in the cytosol. fatty acid oxidation (Butanoyl-CoA ), no gene assigned.
- H2O + Acetyl-CoA + Acetoacetyl-CoA -> H+ + CoA + HMG-CoA in the cytosol. acetyl-CoA:acetoacetyl-CoA C-acetyltransferase (thioester-hydrolysing, carboxymethyl-forming) (EC 2.3.3.10, 4.1.3.5), no gene assigned.
- 2 H+ + 2 NADH + HMG-CoA -> CoA + 2 NAD + Mevalonic acid in the cytosol. (R)-Mevalonate:NAD+ oxidoreductase (CoA-acetylating) (EC 1.1.1.88), no gene assigned.
- ATP + Mevalonic acid -> H+ + ADP + 5-phosphomevalonate in the cytosol. ATP:(R)-mevalonate 5-phosphotransferase (EC 2.7.1.36), no gene assigned.
- 5-phosphomevalonate -> H2O + trans-anhydromevalonate 5-phosphate-c0 in the cytosol. phosphomevalonate dehydratase, no gene assigned.
- H+ + trans-anhydromevalonate 5-phosphate-c0 -> CO2 + Isopentenyl phosphate in the cytosol. anhydromevalonate phosphate decarboxylase (EC 4.1.1.33), no gene assigned.
- H+ + ATP + Isopentenyl phosphate <-> ADP + Isopentenyldiphosphate in the cytosol. isopentenyl phosphate kinase (EC 2.7.4.26), no gene assigned.
- Isopentenyldiphosphate <-> DMAPP in the cytosol. Isopentenyl-diphosphate delta3-delta2-isomerase (EC 5.3.3.2), no gene assigned.
- Isopentenyldiphosphate + Farnesyldiphosphate -> PPi + H+ + trans,trans,cis-Geranylgeranyl diphosphate in the cytosol. Farnesyl diphosphate:Isopentenyl diphosphate farnesyl cistransferase (EC 2.5.1.-), no gene assigned.
- 4 H+ [cytosol] + 2 Reducedferredoxin [cytosol] <-> 2 H+ [extracellular space] + 2 Oxidizedferredoxin [cytosol] + H2 [cytosol]. ferredoxin hydrogenase (chemiosmosis) (EC 1.12.7.2), no gene assigned.
- CoA + 2-Oxoglutarate + 2 Oxidizedferredoxin -> H+ + CO2 + 2 Reducedferredoxin + Succinyl-CoA in the cytosol. 2-oxoglutarate synthase (reversible), no gene assigned.
- 2 NAD + 2 Reducedferredoxin + 5-Methyltetrahydrofolate <-> 2 NADH + 5-10-Methylenetetrahydrofolate + 2 Oxidizedferredoxin in the cytosol. methylene tetrahydrofolate reductase (bifurcating), no gene assigned.
- 5-10-Methylenetetrahydrofolate + FADH2 + dUMP -> H+ + Tetrahydrofolate + FAD + dTMP in the cytosol. 5,10-methylenetetrahydrofolate,NADPH:dUMP C-methyltransferase (EC 2.1.1.148), no gene assigned.
- H+ + ATP + dTMP <-> ADP + dTDP in the cytosol. ATP:dTMP phosphotransferase (EC 2.7.4.13, 2.7.4.12), no gene assigned.
- ATP + dTDP <-> ADP + TTP in the cytosol. ATP:dTDP phosphotransferase (EC 2.7.4.6), no gene assigned.
- 2 Formate + NAD + 2 Oxidizedferredoxin -> H+ + 2 CO2 + NADH + 2 Reducedferredoxin in the cytosol. Formate oxidoreductase (EC 1.2.2.1), no gene assigned.
- H2 [cytosol] <-> H2 [extracellular space]. hydrogen transport via diffusion (extracellular to periplasm), no gene assigned.
- NADP + H2 <-> H+ + NADPH in the cytosol. hydrogen:NADP+ oxidoreductase (EC 1.12.1.3), no gene assigned.
- H+ [extracellular space] + L-Isoleucine [extracellular space] <-> H+ [cytosol] + L-Isoleucine [cytosol]. Branched chain amino acid:H+ symporter (Isoleucine), no gene assigned.
- H2O [cytosol] + ATP [cytosol] + L-Threonine [extracellular space] -> Phosphate [cytosol] + H+ [cytosol] + ADP [cytosol] + L-Threonine [cytosol]. ATP phosphohydrolase (polar-amino-acid-importing) (EC 3.6.3.21), encoded by sequence_2_532995_533744.
- L-Threonine -> Acetaldehyde + Glycine in the cytosol. L-threonine acetaldehyde-lyase (glycine-forming) (EC 4.1.2.5), no gene assigned.
- ATP + Glycine + 5-Phosphoribosylamine -> Phosphate + H+ + ADP + GAR in the cytosol. 5-Phospho-D-ribosylamine:glycine ligase (ADP-forming) (EC 6.3.4.13, 6.3.1.3), no gene assigned.
- Phosphate + H+ + Glycine + trdrd -> H2O + NH3 + Acetylphosphate + trdox in the cytosol. acetyl-phosphate ammonia:thioredoxin disulfide oxidoreductase(glycine-forming) (EC 1.21.4.2), no gene assigned.
- H+ + NADPH + trdox -> NADP + trdrd in the cytosol. NADPH:oxidized-thioredoxin oxidoreductase (EC 1.8.1.9, 1.6.4.5), no gene assigned.
- L-Threonine [extracellular space] + H+ [extracellular space] <-> H+ [cytosol] + L-Threonine [cytosol]. THRt2, no gene assigned.